Fluorobenzoate degradation in Cronobacter sakazakii
Subsystem of 28141.1048 (emmamglass/ProbioticsAndWomensHealth), a genome-scale metabolic model of Cronobacter sakazakii. It holds 8 reactions and 3 genes.
The model file names no subsystems; reactions are grouped by the subsystem or pathway that their identifiers have in BiGG, VMH, KEGG or MetaCyc, so a group may be only a fragment of its pathway.
Identifiers like rtg:NCTC13098_03821 are KEGG genes, often of other species, which seem to stand in for this genome's matching genes.

1. 4-fluoromuconolactone lyase (decyclizing) (rxn07904_c), EC 5.5.1.1
   4-Fluoromuconolactone → 3-Fluoro-cis,cis-muconate + H+  (cytosol)
   Genes: rtg:NCTC13098_03821

2. 5-fluoromuconolactone lactonohydrolase (rxn07908_c), EC 3.1.1.45
   5-Fluoromuconolactone + H2O ⇌ F- + 2 H+ + Maleylacetate  (cytosol)
   Genes: csj:CSK29544_00691

3. 4-fluoromuconolactone lactonohydrolase (rxn07909_c), EC 3.1.1.45
   H2O + 4-Fluoromuconolactone ⇌ 2 H+ + F- + Maleylacetate  (cytosol)
   Genes: csj:CSK29544_00691

4. 4-fluorobenzoate,NADH:oxygen oxidoreductase (1,2-hydroxylating) (rxn07898_c), EC 1.14.12.10
   4-Fluorobenzoate + NADH + O2 + H+ ⇌ 4-Fluorocyclohexadiene-cis,cis-1,2-diol-1-carboxylate + NAD  (cytosol)
   Genes: bdf:WI26_27675

5. 2-fluorobenzoate,NADH:oxygen oxidoreductase (1,2-hydroxylating) (rxn07889_c), EC 1.14.12.10
   2-Fluorobenzoate + NADH + O2 + H+ ⇌ 2-Fluorocyclohexadiene-cis,cis-1,2-diol-1-carboxylate + NAD  (cytosol)
   Genes: bdf:WI26_27675

6. 3-fluorobenzoate,NADH:oxygen oxidoreductase (1,2-hydroxylating) (rxn07896_c), EC 1.14.12.10
   3-Fluorobenzoate + NADH + O2 + H+ ⇌ 3-Fluorocyclohexadiene-cis,cis-1,2-diol-1-carboxylate + NAD  (cytosol)
   Genes: bdf:WI26_27675

7. 2-fluorobenzoate,NADH:oxygen oxidoreductase (1,2-hydroxylating) (rxn07890_c), EC 1.14.12.10
   NADH + O2 + H+ + 2-Fluorobenzoate ⇌ 6-Fluorocyclohexadiene-cis,cis-1,2-diol-1-carboxylate + NAD  (cytosol)
   Genes: bdf:WI26_27675

8. 3-fluorobenzoate,NADH:oxygen oxidoreductase (1,2-hydroxylating) (rxn07897_c), EC 1.14.12.10
   NADH + O2 + H+ + 3-Fluorobenzoate ⇌ 5-Fluorocyclohexadiene-cis,cis-1,2-diol-1-carboxylate + NAD  (cytosol)
   Genes: bdf:WI26_27675

Genes: rtg:NCTC13098_03821, csj:CSK29544_00691, bdf:WI26_27675